iCZ843_M_2 (abzuniga22/gem3): Anaplerotic Reactions
Organism: an organism or community that the file does not name
3 reactions and 5 genes.
The model file names no subsystems; reactions are grouped by the subsystem or pathway that their identifiers have in BiGG, VMH, KEGG or MetaCyc, so a group may be only a fragment of its pathway.

1. Isocitrate lyase (ICL), EC 4.1.3.1
   Isocitrate → Glyoxylate + Succinate  (mitochondrion)
   Genes: genemark_Scaffold_1001-abinit-gene-0.5

2. phosphoenolpyruvate carboxylase (PPC), EC 4.1.1.31
   CO2 + H2O + Phosphoenolpyruvate → H+ + Oxaloacetate + Phosphate  (cytoplasm)
   Genes: (maker_Scaffold_1627-augustus-gene-0.14) or (maker_Scaffold_67-augustus-gene-0.82)

3. phosphoenolpyruvate carboxykinase (PPCK), EC 4.1.1.49
   ATP + Oxaloacetate → ADP + CO2 + Phosphoenolpyruvate  (cytoplasm)
   Genes: (maker_Scaffold_1178-augustus-gene-0.46) or (maker_Scaffold_1214-augustus-gene-0.70)

Genes: maker_Scaffold_1627-augustus-gene-0.14, maker_Scaffold_67-augustus-gene-0.82, genemark_Scaffold_1001-abinit-gene-0.5, maker_Scaffold_1178-augustus-gene-0.46, maker_Scaffold_1214-augustus-gene-0.70